One subsystem of GCA_003269275.1 (dienerlab/2026_strain_course), a genome-scale metabolic model of an organism or community that the file does not name: 31 reactions and 11 genes.

1. ATP phosphohydrolase (protein-secreting), EC 7.1.2.2
   H2O + ATP -> Phosphate + H+ + ADP  (cytosol)
   Genes: QLTS01000005_1_91 or QLTS01000001_1_331 or QLTS01000001_1_517 or QLTS01000001_1_656 or QLTS01000003_1_84 or QLTS01000006_1_47
   KEGG R00086; MetaNetX MNXR96131

2. NAD+ phosphohydrolase, EC 3.6.1.23, 3.6.1.9
   H2O + NAD -> 2 H+ + AMP + Nicotinamide ribonucleotide  (cytosol)
   Genes: QLTS01000002_1_16
   KEGG R00103; MetaNetX MNXR101861

3. ATP:2'-deoxy-5-hydroxymethylcytidine-5'-diphosphate phosphotransferase, EC 2.7.4.6
   ATP + 2'-Deoxy-5-hydroxymethylcytidine-5'-diphosphate <-> ADP + 2'-Deoxy-5-hydroxymethylcytidine-5'-triphosphate  (cytosol)
   Genes: QLTS01000001_1_569
   KEGG R00139; MetaNetX MNXR106405

4. ATP:UDP phosphotransferase, EC 2.7.4.6
   ATP + UDP <-> ADP + UTP  (cytosol)
   Genes: QLTS01000001_1_569
   KEGG R00156; MetaNetX MNXR101935

5. Uridine triphosphate pyrophosphohydrolase, EC 3.6.1.23, 3.6.1.9
   H2O + UTP -> PPi + 2 H+ + UMP  (cytosol)
   Genes: QLTS01000002_1_16
   KEGG R00662; MetaNetX MNXR102055

6. FAD nucleotidohydrolase, EC 3.6.1.23, 3.6.1.9
   H2O + FAD -> 2 H+ + AMP + FMN  (cytosol)
   Genes: QLTS01000002_1_16
   KEGG R00160; MetaNetX MNXR99209

7. UDP-glucose glucophosphohydrolase, EC 3.6.1.23, 3.6.1.9
   H2O + UDP-glucose -> 2 H+ + UMP + Glucose-1-phosphate  (cytosol)
   Genes: QLTS01000002_1_16
   MetaNetX MNXR105070

8. ATP:GDP phosphotransferase, EC 2.7.4.6
   ATP + GDP <-> ADP + GTP  (cytosol)
   Genes: QLTS01000001_1_569
   KEGG R00330; MetaNetX MNXR96119

9. ATP:nucleoside-diphosphate phosphotransferase, EC 2.7.4.6
   ATP + NDP <-> ADP + NTP  (cytosol)
   Genes: QLTS01000001_1_569
   KEGG R00331; MetaNetX MNXR106478

10. GTP diphosphohydrolase (diphosphate-forming), EC 3.6.1.23, 3.6.1.9
   H2O + GTP -> PPi + 2 H+ + GMP  (cytosol)
   Genes: QLTS01000002_1_16
   KEGG R00426; MetaNetX MNXR102052

11. 3'-phosphoadenylyl-sulfate sulfohydrolase, EC 3.6.1.23, 3.6.1.9
   H2O + 3-phosphoadenylylsulfate -> 2 H+ + Adenosine 3-5-bisphosphate + Sulfate  (cytosol)
   Genes: QLTS01000002_1_16
   KEGG R00507; MetaNetX MNXR102378

12. ATP:CDP phosphotransferase, EC 2.7.4.6
   ATP + CDP <-> ADP + CTP  (cytosol)
   Genes: QLTS01000001_1_569
   KEGG R00570; MetaNetX MNXR101936

13. ATP:IDP phosphotransferase, EC 2.7.4.6
   ATP + IDP <-> ADP + ITP  (cytosol)
   Genes: QLTS01000001_1_569
   KEGG R00722; MetaNetX MNXR101941

14. Inosine 5'-triphosphate pyrophosphohydrolase, EC 3.6.1.23, 3.6.1.9
   H2O + ITP -> PPi + 2 H+ + IMP  (cytosol)
   Genes: QLTS01000002_1_16
   KEGG R00720; MetaNetX MNXR102056

15. ATP:dADP phosphotransferase, EC 2.7.4.6
   ATP + dADP <-> ADP + dATP  (cytosol)
   Genes: QLTS01000001_1_569
   KEGG R01137; MetaNetX MNXR101940

16. ATP:dTDP phosphotransferase, EC 2.7.4.6
   ATP + dTDP <-> ADP + TTP  (cytosol)
   Genes: QLTS01000001_1_569
   KEGG R02093; MetaNetX MNXR101937

17. ATP:dCDP phosphotransferase, EC 2.7.4.6
   ATP + dCDP <-> ADP + dCTP  (cytosol)
   Genes: QLTS01000001_1_569
   KEGG R02326; MetaNetX MNXR101939

18. ATP:dUDP phosphotransferase, EC 2.7.4.6
   ATP + dUDP <-> ADP + dUTP  (cytosol)
   Genes: QLTS01000001_1_569
   KEGG R02331; MetaNetX MNXR101938

19. dUTP nucleotidohydrolase, EC 3.6.1.23, 3.6.1.9
   H2O + dUTP -> PPi + 2 H+ + dUMP  (cytosol)
   Genes: QLTS01000002_1_16
   KEGG R02100; MetaNetX MNXR97822

20. 5,10-methylenetetrahydrofolate,NADPH:dUMP C-methyltransferase, EC 2.1.1.148
   FADH2 + 5-10-Methylenetetrahydrofolate + dUMP -> H+ + FAD + Tetrahydrofolate + dTMP  (cytosol)
   Genes: QLTS01000001_1_632

21. XTP pyrophosphohydrolase, EC 3.6.1.23, 3.6.1.9
   H2O + XTP -> PPi + 2 H+ + XMP  (cytosol)
   Genes: QLTS01000002_1_16
   KEGG R02720; MetaNetX MNXR102051

22. Deamino-NAD+ nucleotidohydrolase, EC 3.6.1.23, 3.6.1.9
   H2O + Deamido-NAD -> 2 H+ + AMP + Nicotinate ribonucleotide  (cytosol)
   Genes: QLTS01000002_1_16
   KEGG R03004; MetaNetX MNXR97624

23. Dephospho-CoA nucleotidohydrolase, EC 3.6.1.23, 3.6.1.9
   H2O + Dephospho-CoA -> 2 H+ + AMP + Phosphopantetheine  (cytosol)
   Genes: QLTS01000002_1_16
   KEGG R03036; MetaNetX MNXR97763

24. ATP:dIDP phosphotransferase, EC 2.7.4.6
   ATP + dIDP <-> ADP + dITP  (cytosol)
   Genes: QLTS01000001_1_569
   KEGG R03530; MetaNetX MNXR101934

25. 2'-Deoxyinosine-5'-triphosphate pyrophosphohydrolase, EC 3.6.1.23, 3.6.1.9
   H2O + dITP -> PPi + 2 H+ + dIMP  (cytosol)
   Genes: QLTS01000002_1_16
   KEGG R03531; MetaNetX MNXR102050

26. Dinucleotide nucleotidohydrolase, EC 3.6.1.23, 3.6.1.9
   H2O + Dinucleotide -> 2 Mononucleotide  (cytosol)
   Genes: QLTS01000002_1_16
   KEGG R00056; MetaNetX MNXR106363

27. ATP:deoxynucleoside-phosphate phosphotransferase, EC 2.7.4.25, 2.7.4.14, 2.7.4.13
   ATP + Deoxynucleoside phosphate <-> ADP + Deoxynucleoside diphosphate  (cytosol)
   Genes: QLTS01000001_1_112

28. inosine triphosphate pyrophosphatase, EC 3.6.1.23, 3.6.1.9
   H2O + 6-Thioinosine-5'-triphosphate -> PPi + H+ + 6-Thioinosine 5'-monophosphate  (cytosol)
   Genes: QLTS01000002_1_16
   KEGG R08243; MetaNetX MNXR111800

29. 2'-Deoxyguanosine 5'-triphosphate diphosphohydrolase, EC 3.6.1.23, 3.6.1.9
   H2O + dGTP -> PPi + 2 H+ + dGMP  (cytosol)
   Genes: QLTS01000002_1_16
   KEGG R01855; MetaNetX MNXR102049

30. ATP:(d)GMP phosphotransferase, EC 2.7.4.8
   H+ + ATP + dGMP <-> ADP + dGDP  (cytosol)
   Genes: QLTS01000001_1_168
   KEGG R02090; MetaNetX MNXR97320

31. ATP:dGDP phosphotransferase, EC 2.7.4.6
   ATP + dGDP <-> ADP + dGTP  (cytosol)
   Genes: QLTS01000001_1_569
   KEGG R01857; MetaNetX MNXR96118

Subsystem: pyrimidine deoxyribonucleotides de novo biosynthesis III